One subsystem of Gut microbiome atlas model msp_0172, a genome-scale metabolic model of Ruthenibacterium lactatiformans (metagenomic species pangenome msp_0172): 7 reactions.
The model file names no subsystems; reactions are grouped by the subsystem or pathway that their identifiers have in BiGG, VMH, KEGG or MetaCyc, so a group may be only a fragment of its pathway.

- ATP + Pyridoxal -> ADP + Pyridoxal phosphate in the cytosol. ATP:pyridoxal 5'-phosphotransferase (EC 2.7.1.35), no gene assigned.
- ATP + Pyridoxol -> ADP + Pyridoxine phosphate in the cytosol. ATP:pyridoxal 5'-phosphotransferase (EC 2.7.1.35), no gene assigned.
- ATP + PM -> ADP + Pyridoxamine phosphate in the cytosol. ATP:pyridoxal 5'-phosphotransferase (EC 2.7.1.35), no gene assigned.
- 2-Oxoglutarate + 4-(Phosphonooxy)-threonine <-> L-Glutamate + 2-Oxo-3-hydroxy-4-phosphobutanoate in the cytosol. O-Phospho-4-hydroxy-L-threonine:2-oxoglutarate aminotransferase (EC 2.6.1.52), no gene assigned.
- H2O + 4-(Phosphonooxy)-threonine -> Phosphate + H+ + 4-Hydroxy-L-threonine in the cytosol. O-Phospho-4-hydroxy-L-threonine phospho-lyase (adding water) (EC 4.2.3.1), no gene assigned.
- NAD + 4-(Phosphonooxy)-threonine <-> NADH + H+ + 2-Amino-3-oxo-4-phosphonooxybutyrate in the cytosol. NAD-dependent threonine 4-phosphate dehydrogenase (EC 1.1.1.262), no gene assigned.
- H+ + 2-Amino-3-oxo-4-phosphonooxybutyrate -> CO2 + 3-Amino-2-oxopropyl phosphate in the cytosol. rxn05116, no gene assigned.

Subsystem: Vitamin B6 metabolism